Phosphatidylcholine Biosynthesis PC(18:2(9Z,12Z)/20:5(5Z,8Z,11Z,14Z,17Z)) (SMP0014466, PW015337)

Organism: Homo sapiens
Category: Metabolite Pathway / Metabolic

Summary:
Phosphatidylcholines (PC) are a class of phospholipids that incorporate a phosphocholine headgroup into a diacylglycerol backbone. They are the most abundant phospholipid in eukaryotic cell membranes and has both structural and signalling roles. In eukaryotes, there exist two phosphatidylcholine biosynthesis pathways: the Kennedy pathway and the methylation pathway. The Kennedy pathway begins with the direct phosphorylation of free choline into phosphocholine followed by conversion into CDP-choline and subsequently phosphatidylcholine. It is the major synthesis route in animals. The methylation pathway involves the 3 successive methylations of phosphatidylethanolamine to form phosphatidylcholine. The first reaction of the Kennedy pathway involves the cytosol-localized enzyme choline/ethanolamine kinase catalyzing the conversion of choline into phosphocholine. Second, choline-phosphate cytidylyltransferase, localized to the endoplasmic reticulum membrane, catalyzes the conversion of phosphocholine to CDP-choline. Last, choline/ethanolaminephosphotransferase catalyzes phosphatidylcholine biosynthesis from CDP-choline. It requires either magnesium or manganese ions as cofactors. A parallel Kennedy pathway forms phosphatidylethanolamine from ethanolamine - the only difference being a different enzyme, ethanolamine-phosphate cytidylyltransferase, catalyzing the second step. Phosphatidylethanolamine is also synthesized from phosphatidylserine in the mitochondrial membrane by phosphatidylserine decarboxylase. Phosphatidylethanolamine funnels into the methylation pathway in which phosphatidylethanolamine N-methyltransferase (PEMT) then catalyzes three sequential N-methylation steps to convert phosphatidylethanolamine to phosphatidylcholine. PEMT uses S-adenosyl-L-methionine as a methyl donor.

Proteins:
Phosphatidylethanolamine N-methyltransferase (PEMT, Q9UBM1); Phosphatidylserine decarboxylase proenzyme (PISD, Q9UG56); Ethanolamine-phosphate cytidylyltransferase (PCYT2, Q99447); Choline/ethanolaminephosphotransferase 1 (CEPT1, Q9Y6K0); Choline kinase alpha (CHKA, P35790); Choline-phosphate cytidylyltransferase A (PCYT1A, P49585)

Metabolites:
Adenosine diphosphate; Adenosine triphosphate; CDP-Choline; CDP-Ethanolamine; Carbon dioxide; Choline; Cytidine monophosphate; Cytidine triphosphate; DG(18:2(9Z,12Z)/20:5(5Z,8Z,11Z,14Z,17Z)/0:0); Ethanolamine; Hydrogen Ion; O-Phosphoethanolamine; PC(18:2(9Z,12Z)/20:5(5Z,8Z,11Z,14Z,17Z)); PE(18:2(9Z,12Z)/20:5(5Z,8Z,11Z,14Z,17Z)); PE-NMe(18:2(9Z,12Z)/20:5(5Z,8Z,11Z,14Z,17Z)); PE-NMe2(18:2(9Z,12Z)/20:5(5Z,8Z,11Z,14Z,17Z)); PS(18:2(9Z,12Z)/20:5(5Z,8Z,11Z,14Z,17Z)); Phosphorylcholine; Pyrophosphate; S-Adenosylhomocysteine; S-Adenosylmethionine

Reactions and transport:
1. PS(18:2(9Z,12Z)/20:5(5Z,8Z,11Z,14Z,17Z)) => Carbon dioxide + PE(18:2(9Z,12Z)/20:5(5Z,8Z,11Z,14Z,17Z)); enzyme: Phosphatidylserine decarboxylase proenzyme (PISD)
2. PE(18:2(9Z,12Z)/20:5(5Z,8Z,11Z,14Z,17Z)) + S-Adenosylmethionine => S-Adenosylhomocysteine + PE-NMe(18:2(9Z,12Z)/20:5(5Z,8Z,11Z,14Z,17Z)); enzyme: Phosphatidylethanolamine N-methyltransferase (PEMT)
3. PE-NMe(18:2(9Z,12Z)/20:5(5Z,8Z,11Z,14Z,17Z)) + S-Adenosylmethionine => S-Adenosylhomocysteine + PE-NMe2(18:2(9Z,12Z)/20:5(5Z,8Z,11Z,14Z,17Z)); enzyme: Phosphatidylethanolamine N-methyltransferase (PEMT); EC 2.1.1.71
4. PE-NMe2(18:2(9Z,12Z)/20:5(5Z,8Z,11Z,14Z,17Z)) + S-Adenosylmethionine => S-Adenosylhomocysteine + PC(18:2(9Z,12Z)/20:5(5Z,8Z,11Z,14Z,17Z)); enzyme: Phosphatidylethanolamine N-methyltransferase (PEMT); EC 2.1.1.71
5. Ethanolamine + Adenosine triphosphate => Adenosine diphosphate + Hydrogen Ion + O-Phosphoethanolamine; enzyme: Choline kinase alpha (CHKA); EC 2.7.1.82
6. Cytidine triphosphate + O-Phosphoethanolamine => CDP-Ethanolamine + Pyrophosphate; enzyme: Ethanolamine-phosphate cytidylyltransferase (PCYT2); EC 2.7.7.14
7. DG(18:2(9Z,12Z)/20:5(5Z,8Z,11Z,14Z,17Z)/0:0) + CDP-Ethanolamine => Cytidine monophosphate + PE(18:2(9Z,12Z)/20:5(5Z,8Z,11Z,14Z,17Z)); enzyme: Choline/ethanolaminephosphotransferase 1 (CEPT1)
8. Choline + Adenosine triphosphate => Adenosine diphosphate + Phosphorylcholine; enzyme: Choline kinase alpha (CHKA)
9. Cytidine triphosphate + Phosphorylcholine => CDP-Choline + Pyrophosphate; enzyme: Choline-phosphate cytidylyltransferase A (PCYT1A); EC 2.7.7.15
10. DG(18:2(9Z,12Z)/20:5(5Z,8Z,11Z,14Z,17Z)/0:0) + CDP-Choline => Cytidine monophosphate + PC(18:2(9Z,12Z)/20:5(5Z,8Z,11Z,14Z,17Z)) + Hydrogen Ion; enzyme: Choline/ethanolaminephosphotransferase 1 (CEPT1)

References:
PMID 19915674, PMID 22791820, PMID 10893425, PMID 24387990, PMID 24387991, PMID 7918629, PMID 9083101, PMID 14702039